Tyrosine, Tryptophan, and Phenylalanine Metabolism in Staphylococcus equorum KS1039
Subsystem of EMBL GEMs Staphylococcus equorum KS1039, a genome-scale metabolic model of Staphylococcus equorum KS1039. It holds 18 reactions and 21 genes.
The model file names no subsystems; reactions are grouped by the subsystem or pathway that their identifiers have in BiGG, VMH, KEGG or MetaCyc, so a group may be only a fragment of its pathway.

- D-Erythrose 4-phosphate + H2O + Phosphoenolpyruvate => 2-Dehydro-3-deoxy-D-arabino-heptonate 7-phosphate + Phosphate in the cytosol. 3-deoxy-D-arabino-heptulosonate 7-phosphate synthetase (EC 2.5.1.54), encoded by I6I25_RS04160 [WP_002507320_1].
- 2-Dehydro-3-deoxy-D-arabino-heptonate 7-phosphate => 3-Dehydroquinate + Phosphate in the cytosol. 3-dehydroquinate synthase (EC 4.2.3.4), encoded by WP_056935655.1.
- 3-Dehydroquinate => 3-Dehydroshikimate + H2O in the cytosol. 3-dehydroquinate dehydratase, irreversible (EC 4.2.1.10), encoded by aroD [WP_021339859_1].
- 3-Dehydroshikimate + H+ + NADPH <=> NADP+ + Shikimate in the cytosol. Shikimate dehydrogenase (EC 1.1.1.282), encoded by aroE [WP_021339143_1].
- ATP + Shikimate => ADP + H+ + Shikimate 5-phosphate in the cytosol. Shikimate kinase (EC 2.7.1.71), encoded by WP_002507509.1.
- Phosphoenolpyruvate + Shikimate 5-phosphate <=> 5-O-(1-Carboxyvinyl)-3-phosphoshikimate + Phosphate in the cytosol. 3-phosphoshikimate 1-carboxyvinyltransferase (EC 2.5.1.19), encoded by WP_056935654.1.
- 5-O-(1-Carboxyvinyl)-3-phosphoshikimate => Chorismate + Phosphate in the cytosol. Chorismate synthase (EC 4.2.3.5), encoded by aroC [WP_021339212_1].
- Chorismate + L-Glutamine => Anthranilate + L-Glutamate + H+ + Pyruvate in the cytosol. Anthranilate synthase (EC 4.1.3.27), encoded by (WP_056935359.1 and WP_056935618.1) or (WP_056935618.1 and WP_056935619.1).
- Anthranilate + 5-Phospho-alpha-D-ribose 1-diphosphate => Diphosphate + N-(5-Phospho-D-ribosyl)anthranilate in the cytosol. Anthranilate phosphoribosyltransferase (EC 2.4.2.18), encoded by WP_002507666.1.
- N-(5-Phospho-D-ribosyl)anthranilate => 1-(2-Carboxyphenylamino)-1-deoxy-D-ribulose 5-phosphate in the cytosol. Phosphoribosylanthranilate isomerase (irreversible) (EC 5.3.1.24), encoded by WP_056935621.1.
- 1-(2-Carboxyphenylamino)-1-deoxy-D-ribulose 5-phosphate + H+ => C'-(3-Indolyl)-glycerol 3-phosphate + CO2 + H2O in the cytosol. Indole-3-glycerol-phosphate synthase (EC 4.1.1.48), encoded by WP_056935620.1.
- C'-(3-Indolyl)-glycerol 3-phosphate + L-Serine => Glyceraldehyde 3-phosphate + H2O + L-Tryptophan in the cytosol. Tryptophan synthase (indoleglycerol phosphate) (EC 4.2.1.20), encoded by WP_056935622.1 and WP_056935623.1.
- 2-Oxoglutarate + L-Phenylalanine <=> L-Glutamate + Phenylpyruvate in the cytosol. Phenylalanine transaminase (EC 2.6.1.9), encoded by WP_002508309.1 or WP_056935899.1.
- 2-Oxoglutarate + L-Tyrosine <=> 3-(4-Hydroxyphenyl)pyruvate + L-Glutamate in the cytosol. Tyrosine transaminase (EC 2.6.1.1, 2.6.1.5, 2.6.1.57), encoded by WP_002508309.1 or WP_056935899.1.
- Chorismate => Prephenate in the cytosol. Chorismate mutase (EC 5.4.99.5), encoded by I6I25_RS04160 [WP_002507320_1] or WP_040762881.1.
- NAD+ + Prephenate => 3-(4-Hydroxyphenyl)pyruvate + CO2 + NADH in the cytosol. Prephenate dehydrogenase (EC 1.3.1.12), encoded by WP_056935613.1.
- H+ + Prephenate => CO2 + H2O + Phenylpyruvate in the cytosol. Prephenate dehydratase (EC 4.2.1.91), encoded by I6I25_RS03260 [WP_002507176_1].
- H+ + Indolepyruvate <=> CO2 + Indole 3 acetaldehyde in the cytosol. Indole 3 pyruvate decarboxylase (EC 4.1.1.74), encoded by WP_002511634.1.